A KEGG organism pathway
Organism: Candidatus Melainabacteria bacterium MEL.A1 (Prokaryotes > Bacteria > Melainabacteria > unclassified Melainabacteria)
Projected from a reference pathway through KEGG orthologs, so not all of it need apply to this organism.

## Reaction sequence 1
1) Malonyl-[acyl-carrier protein] => Malonyl-[acp] methyl ester. S-Adenosyl-L-methionine + Malonyl-[acyl-carrier protein] <=> S-Adenosyl-L-homocysteine + Malonyl-[acp] methyl ester (R09543, EC 2.1.1.197). Catalysed by malonyl-CoA O-methyltransferase: BHV42_03595.
2) Malonyl-[acp] methyl ester => 3-Ketoglutaryl-[acp] methyl ester. Malonyl-[acp] methyl ester + Malonyl-[acyl-carrier protein] <=> 3-Ketoglutaryl-[acp] methyl ester + CO2 + Acyl-carrier protein (R10115, EC 2.3.1.179, 2.3.1.41). Catalysed by 3-oxoacyl-[acyl-carrier-protein] synthase I: BHV42_05560; 3-oxoacyl-[acyl-carrier-protein] synthase II: BHV42_05170, BHV42_05550.
3) 3-Ketoglutaryl-[acp] methyl ester => 3-Hydroxyglutaryl-[acp] methyl ester. 3-Ketoglutaryl-[acp] methyl ester + NADPH + H+ <=> 3-Hydroxyglutaryl-[acp] methyl ester + NADP+ (R10116, EC 1.1.1.100). Catalysed by 3-oxoacyl-[acyl-carrier protein] reductase: BHV42_05180.
4) 3-Hydroxyglutaryl-[acp] methyl ester => Enoylglutaryl-[acp] methyl ester. 3-Hydroxyglutaryl-[acp] methyl ester <=> Enoylglutaryl-[acp] methyl ester + H2O (R10117, EC 4.2.1.59). Catalysed by 3-hydroxyacyl-[acyl-carrier-protein] dehydratase: BHV42_06470.
5) Enoylglutaryl-[acp] methyl ester => Glutaryl-[acp] methyl ester. Enoylglutaryl-[acp] methyl ester + NADPH + H+ <=> Glutaryl-[acp] methyl ester + NADP+ (R10118, EC 1.3.1.10). Catalysed by enoyl-[acyl-carrier protein] reductase I: BHV42_03740.
6) Glutaryl-[acp] methyl ester => 3-Ketopimeloyl-[acp] methyl ester. Glutaryl-[acp] methyl ester + Malonyl-[acyl-carrier protein] <=> 3-Ketopimeloyl-[acp] methyl ester + CO2 + Acyl-carrier protein (R10119, EC 2.3.1.179, 2.3.1.41). Catalysed by 3-oxoacyl-[acyl-carrier-protein] synthase I: BHV42_05560; 3-oxoacyl-[acyl-carrier-protein] synthase II: BHV42_05170, BHV42_05550.
7) 3-Ketopimeloyl-[acp] methyl ester => 3-Hydroxypimeloyl-[acp] methyl ester. 3-Ketopimeloyl-[acp] methyl ester + NADPH + H+ <=> 3-Hydroxypimeloyl-[acp] methyl ester + NADP+ (R10120, EC 1.1.1.100). Catalysed by 3-oxoacyl-[acyl-carrier protein] reductase: BHV42_05180.
8) 3-Hydroxypimeloyl-[acp] methyl ester => Enoylpimeloyl-[acp] methyl ester. 3-Hydroxypimeloyl-[acp] methyl ester <=> Enoylpimeloyl-[acp] methyl ester + H2O (R10121, EC 4.2.1.59). Catalysed by 3-hydroxyacyl-[acyl-carrier-protein] dehydratase: BHV42_06470.
9) Enoylpimeloyl-[acp] methyl ester => Pimeloyl-[acyl-carrier protein] methyl ester. Enoylpimeloyl-[acp] methyl ester + NADPH + H+ <=> Pimeloyl-[acyl-carrier protein] methyl ester + NADP+ (R10122, EC 1.3.1.10). Catalysed by enoyl-[acyl-carrier protein] reductase I: BHV42_03740.
10) Pimeloyl-[acyl-carrier protein] methyl ester => Pimeloyl-[acyl-carrier protein]. Pimeloyl-[acyl-carrier protein] methyl ester + H2O <=> Pimeloyl-[acyl-carrier protein] + Methanol (R09725, EC 3.1.1.85). Catalysed by pimeloyl-[acyl-carrier protein] methyl ester esterase: BHV42_03590.

## Reaction sequence 2
1) UMP <=> UDP. ATP + UMP <=> ADP + UDP (R00158, EC 2.7.4.22). Catalysed by uridylate kinase: BHV42_07600.
2) UDP <=> UTP. ATP + UDP <=> ADP + UTP (R00156, EC 2.7.4.6). Catalysed by nucleoside-diphosphate kinase: BHV42_03405.
3) UTP => CTP. ATP + UTP + Ammonia <=> ADP + Orthophosphate + CTP (R00571, EC 6.3.4.2). Catalysed by CTP synthase: BHV42_02510. Alternatively: ATP + UTP + L-Glutamine + H2O <=> ADP + Orthophosphate + CTP + L-Glutamate (R00573, EC 6.3.4.2). Catalysed by CTP synthase: BHV42_02510.
4) CTP <=> CDP. ATP + CDP <=> ADP + CTP (R00570, EC 2.7.4.6). Catalysed by nucleoside-diphosphate kinase: BHV42_03405.

## Reaction sequence 3
1) L-Aspartate => Iminoaspartate. L-Aspartate + Oxygen <=> Iminoaspartate + Hydrogen peroxide (R00481, EC 1.4.3.16). Catalysed by L-aspartate oxidase: BHV42_08210.
2) Iminoaspartate => Quinolinate. Quinolinate + 2 H2O + Orthophosphate <=> Iminoaspartate + Glycerone phosphate (R04292, EC 2.5.1.72). Catalysed by quinolinate synthase: BHV42_04085.
3) Quinolinate => Nicotinate D-ribonucleotide. Nicotinate D-ribonucleotide + Diphosphate + CO2 <=> Quinolinate + 5-Phospho-alpha-D-ribose 1-diphosphate (R03348, EC 2.4.2.19). Catalysed by nicotinate-nucleotide pyrophosphorylase (carboxylating): BHV42_08205.
4) Nicotinate D-ribonucleotide => Deamino-NAD+. ATP + Nicotinate D-ribonucleotide <=> Diphosphate + Deamino-NAD+ (R03005, EC 2.7.7.18). Catalysed by nicotinate-nucleotide adenylyltransferase: BHV42_01855.
5) Deamino-NAD+ => NAD+. ATP + Deamino-NAD+ + L-Glutamine + H2O <=> AMP + Diphosphate + NAD+ + L-Glutamate (R00257, EC 6.3.5.1). Catalysed by NAD+ synthase (glutamine-hydrolysing): BHV42_08395.

## Reaction sequence 4
1) L-Valine <=> 3-Methyl-2-oxobutanoic acid. L-Valine + 2-Oxoglutarate <=> 3-Methyl-2-oxobutanoic acid + L-Glutamate (R01214, EC 2.6.1.42). Catalysed by branched-chain amino acid aminotransferase: BHV42_08615.
2) 3-Methyl-2-oxobutanoic acid => 2-Dehydropantoate. 5,10-Methylenetetrahydrofolate + 3-Methyl-2-oxobutanoic acid + H2O <=> Tetrahydrofolate + 2-Dehydropantoate (R01226, EC 2.1.2.11). Catalysed by 3-methyl-2-oxobutanoate hydroxymethyltransferase: BHV42_07695.
3) 2-Dehydropantoate => (R)-Pantoate. (R)-Pantoate + NADP+ <=> 2-Dehydropantoate + NADPH + H+ (R02472, EC 1.1.1.169). Catalysed by 2-dehydropantoate 2-reductase: BHV42_09185.
4) New starting compound: L-Aspartate => beta-Alanine. L-Aspartate <=> beta-Alanine + CO2 (R00489, EC 4.1.1.11). Catalysed by aspartate 1-decarboxylase: BHV42_08430.
5) (R)-Pantoate + beta-Alanine => Pantothenate. ATP + (R)-Pantoate + beta-Alanine <=> AMP + Diphosphate + Pantothenate (R02473, EC 6.3.2.1). Catalysed by pantoate--beta-alanine ligase: BHV42_07700.

## Reaction sequence 5
1) Pantothenate => D-4'-Phosphopantothenate. ATP + Pantothenate <=> ADP + D-4'-Phosphopantothenate (R03018, EC 2.7.1.33). Catalysed by type III pantothenate kinase: BHV42_08145.
2) D-4'-Phosphopantothenate => (R)-4'-Phosphopantothenoyl-L-cysteine. CTP + D-4'-Phosphopantothenate + L-Cysteine <=> CMP + Diphosphate + (R)-4'-Phosphopantothenoyl-L-cysteine (R04231, EC 6.3.2.5). Catalysed by phosphopantothenoylcysteine decarboxylase / phosphopantothenate---cysteine ligase: BHV42_04355.
3) (R)-4'-Phosphopantothenoyl-L-cysteine => Pantetheine 4'-phosphate. (R)-4'-Phosphopantothenoyl-L-cysteine <=> Pantetheine 4'-phosphate + CO2 (R03269, EC 4.1.1.36). Catalysed by phosphopantothenoylcysteine decarboxylase / phosphopantothenate---cysteine ligase: BHV42_04355.
4) Pantetheine 4'-phosphate => Dephospho-CoA. ATP + Pantetheine 4'-phosphate <=> Diphosphate + Dephospho-CoA (R03035, EC 2.7.7.3). Catalysed by pantetheine-phosphate adenylyltransferase: BHV42_07745.
5) Dephospho-CoA => CoA. ATP + Dephospho-CoA <=> ADP + CoA (R00130, EC 2.7.1.24). Catalysed by dephospho-CoA kinase: BHV42_02095.

## Reaction sequence 6
1) Pimeloyl-[acyl-carrier protein] => 8-Amino-7-oxononanoate. Pimeloyl-[acyl-carrier protein] + L-Alanine <=> 8-Amino-7-oxononanoate + Acyl-carrier protein + CO2 (R10124, EC 2.3.1.47). Catalysed by 8-amino-7-oxononanoate synthase: BHV42_03585.
2) New starting compound: Pimeloyl-CoA => 8-Amino-7-oxononanoate. Pimeloyl-CoA + L-Alanine <=> 8-Amino-7-oxononanoate + CoA + CO2 (R03210, EC 2.3.1.47). Catalysed by 8-amino-7-oxononanoate synthase: BHV42_03585.
3) 8-Amino-7-oxononanoate => 7,8-Diaminononanoate. S-Adenosyl-L-methionine + 8-Amino-7-oxononanoate <=> S-Adenosyl-4-methylthio-2-oxobutanoate + 7,8-Diaminononanoate (R03231, EC 2.6.1.62). Catalysed by adenosylmethionine---8-amino-7-oxononanoate aminotransferase: BHV42_02250.
4) 7,8-Diaminononanoate => Dethiobiotin. ATP + 7,8-Diaminononanoate + CO2 <=> ADP + Orthophosphate + Dethiobiotin (R03182, EC 6.3.3.3). Catalysed by dethiobiotin synthetase: BHV42_02255, BHV42_05765.
5) Dethiobiotin => Biotin. Dethiobiotin + Sulfur donor + 2 S-Adenosyl-L-methionine + 2 e- + 2 H+ <=> Biotin + 2 L-Methionine + 2 5'-Deoxyadenosine (R01078, EC 2.8.1.6). Catalysed by biotin synthase: BHV42_05330, BHV42_08565.

## Reaction sequence 7
1) IMP => N6-(1,2-Dicarboxyethyl)-AMP. GTP + IMP + L-Aspartate <=> GDP + Orthophosphate + N6-(1,2-Dicarboxyethyl)-AMP (R01135, EC 6.3.4.4). Catalysed by adenylosuccinate synthase: BHV42_02290.
2) N6-(1,2-Dicarboxyethyl)-AMP => AMP. N6-(1,2-Dicarboxyethyl)-AMP <=> Fumarate + AMP (R01083, EC 4.3.2.2). Catalysed by adenylosuccinate lyase: BHV42_06610.
3) AMP => ADP. ATP + AMP <=> 2 ADP (R00127, EC 2.7.4.3). Catalysed by adenylate kinase: BHV42_07940.
4) ADP => ATP. ATP + NDP <=> ADP + Nucleoside triphosphate (R00331, EC 2.7.4.6). Catalysed by nucleoside-diphosphate kinase: BHV42_03405.

## Reaction sequence 8
1) L-Glutamate => gamma-L-Glutamyl-L-cysteine. ATP + L-Glutamate + L-Cysteine <=> ADP + Orthophosphate + gamma-L-Glutamyl-L-cysteine (R00894, EC 6.3.2.2). Catalysed by glutamate---cysteine ligase: BHV42_06375.
2) gamma-L-Glutamyl-L-cysteine => Glutathione. ATP + gamma-L-Glutamyl-L-cysteine + Glycine <=> ADP + Orthophosphate + Glutathione (R00497, EC 6.3.2.3). Catalysed by glutathione synthase: BHV42_00760.

## Reaction sequence 9 (genes listed for only part of it)
1) GTP => 2,5-Diamino-6-(5-phospho-D-ribosylamino)pyrimidin-4(3H)-one. GTP + 4 H2O <=> Formate + 2,5-Diamino-6-(5-phospho-D-ribosylamino)pyrimidin-4(3H)-one + 2 Orthophosphate (R00425, EC 3.5.4.25). Catalysed by 3,4-dihydroxy 2-butanone 4-phosphate synthase / GTP cyclohydrolase II: BHV42_06355.
2) 2,5-Diamino-6-(5-phospho-D-ribosylamino)pyrimidin-4(3H)-one => 5-Amino-6-(5'-phosphoribosylamino)uracil. 2,5-Diamino-6-(5-phospho-D-ribosylamino)pyrimidin-4(3H)-one + H2O <=> 5-Amino-6-(5'-phosphoribosylamino)uracil + Ammonia (R03459, EC 3.5.4.26). Catalysed by diaminohydroxyphosphoribosylaminopyrimidine deaminase / 5-amino-6-(5-phosphoribosylamino)uracil reductase: BHV42_00750.
3) 5-Amino-6-(5'-phosphoribosylamino)uracil => 5-Amino-6-(5'-phospho-D-ribitylamino)uracil. 5-Amino-6-(5'-phospho-D-ribitylamino)uracil + NADP+ <=> 5-Amino-6-(5'-phosphoribosylamino)uracil + NADPH + H+ (R03458, EC 1.1.1.193). Catalysed by diaminohydroxyphosphoribosylaminopyrimidine deaminase / 5-amino-6-(5-phosphoribosylamino)uracil reductase: BHV42_00750.
4) 5-Amino-6-(5'-phospho-D-ribitylamino)uracil => 5-Amino-6-(1-D-ribitylamino)uracil. Reaction R07280. No gene is listed for this step.
5) New starting compound: D-Ribulose 5-phosphate => L-3,4-Dihydroxybutan-2-one 4-phosphate. D-Ribulose 5-phosphate <=> L-3,4-Dihydroxybutan-2-one 4-phosphate + Formate (R07281, EC 4.1.99.12). Catalysed by 3,4-dihydroxy 2-butanone 4-phosphate synthase / GTP cyclohydrolase II: BHV42_06355.
6) 5-Amino-6-(1-D-ribitylamino)uracil + L-3,4-Dihydroxybutan-2-one 4-phosphate => 6,7-Dimethyl-8-(D-ribityl)lumazine. 5-Amino-6-(1-D-ribitylamino)uracil + L-3,4-Dihydroxybutan-2-one 4-phosphate <=> 6,7-Dimethyl-8-(D-ribityl)lumazine + 2 H2O + Orthophosphate (R04457, EC 2.5.1.78). Catalysed by 6,7-dimethyl-8-ribityllumazine synthase: BHV42_03505.
7) 6,7-Dimethyl-8-(D-ribityl)lumazine => Riboflavin. 2 6,7-Dimethyl-8-(D-ribityl)lumazine <=> Riboflavin + 5-Amino-6-(1-D-ribitylamino)uracil (R00066, EC 2.5.1.9). Catalysed by riboflavin synthase: BHV42_06350.
8) Riboflavin => FMN. ATP + Riboflavin <=> ADP + FMN (R00549, EC 2.7.1.26). Catalysed by riboflavin kinase / FMN adenylyltransferase: BHV42_00225.
9) FMN => FAD. ATP + FMN <=> Diphosphate + FAD (R00161, EC 2.7.7.2). Catalysed by riboflavin kinase / FMN adenylyltransferase: BHV42_00225.

## Reaction sequence 10 (genes listed for only part of it)
1) Tetrahydrofolate => 5,10-Methylenetetrahydrofolate. 5,10-Methylenetetrahydrofolate + Glycine + H2O <=> Tetrahydrofolate + L-Serine (R00945, EC 2.1.2.1). Catalysed by glycine hydroxymethyltransferase: BHV42_06695.
2) 5,10-Methylenetetrahydrofolate <=> 5,10-Methenyltetrahydrofolate. 5,10-Methylenetetrahydrofolate + NADP+ <=> 5,10-Methenyltetrahydrofolate + NADPH (R01220, EC 1.5.1.5). Catalysed by methylenetetrahydrofolate dehydrogenase (NADP+) / methenyltetrahydrofolate cyclohydrolase: BHV42_04450.
3) 5,10-Methenyltetrahydrofolate <=> 10-Formyltetrahydrofolate. 5,10-Methenyltetrahydrofolate + H2O <=> 10-Formyltetrahydrofolate + H+ (R01655, EC 3.5.4.9). Catalysed by methylenetetrahydrofolate dehydrogenase (NADP+) / methenyltetrahydrofolate cyclohydrolase: BHV42_04450.
4) 10-Formyltetrahydrofolate => Tetrahydrofolate. Reaction R00943. No gene is listed for this step.

## Reaction sequence 11 (genes listed for only part of it)
1) Octanoyl-[acp] => [Lipoyl-carrier protein E2]-N6-octanoyl-L-lysine. Reaction R12427. No gene is listed for this step.
2) [Lipoyl-carrier protein E2]-N6-octanoyl-L-lysine => Enzyme N6-(dihydrolipoyl)lysine. [Lipoyl-carrier protein E2]-N6-octanoyl-L-lysine + [Fe-S] cluster scaffold protein carrying a [4Fe-4S]2+ cluster + 2 S-Adenosyl-L-methionine + 2 Reduced [2Fe-2S] ferredoxin + 8 H+ <=> Enzyme N6-(dihydrolipoyl)lysine + [Fe-S] cluster scaffold protein + 2 Hydrogen sulfide + 4 Fe2+ + 2 L-Methionine + 2 5'-Deoxyadenosine + 2 Oxidized [2Fe-2S] ferredoxin (R12423, EC 2.8.1.8). Catalysed by lipoyl synthase: BHV42_06525.
3) From the substrate of step 1: Octanoyl-[acp] => [Glycine cleavage system H]-N6-octanoyl-L-lysine. Octanoyl-[acp] + Glycine cleavage system H <=> [Glycine cleavage system H]-N6-octanoyl-L-lysine + Acyl-carrier protein (R12428, EC 2.3.1.181). Catalysed by lipoyl(octanoyl) transferase: BHV42_04560.
4) [Glycine cleavage system H]-N6-octanoyl-L-lysine => Dihydrolipoylprotein. [Glycine cleavage system H]-N6-octanoyl-L-lysine + [Fe-S] cluster scaffold protein carrying a [4Fe-4S]2+ cluster + 2 S-Adenosyl-L-methionine + 2 Reduced [2Fe-2S] ferredoxin + 8 H+ <=> Dihydrolipoylprotein + [Fe-S] cluster scaffold protein + 2 Hydrogen sulfide + 4 Fe2+ + 2 L-Methionine + 2 5'-Deoxyadenosine + 2 Oxidized [2Fe-2S] ferredoxin (R12424, EC 2.8.1.8). Catalysed by lipoyl synthase: BHV42_06525.

## Further reactions
- L-Glutamate => L-Glutamyl-tRNA(Glu). tRNA(Glu) + L-Glutamate + ATP <=> L-Glutamyl-tRNA(Glu) + Diphosphate + AMP (R05578, EC 6.1.1.24). Catalysed by nondiscriminating glutamyl-tRNA synthetase: BHV42_07905.
- L-Tyrosine => Iminoglycine. L-Tyrosine + S-Adenosyl-L-methionine + Reduced acceptor <=> Iminoglycine + 4-Cresol + 5'-Deoxyadenosine + L-Methionine + Acceptor (R10246, EC 4.1.99.19). Catalysed by 2-iminoacetate synthase: BHV42_00540.
- Thiamin monophosphate => Thiamin diphosphate. ATP + Thiamin monophosphate <=> ADP + Thiamin diphosphate (R00617, EC 2.7.4.16). Catalysed by thiamine-monophosphate kinase: BHV42_04305.
- 1,4-Dihydroxy-2-naphthoate + all-trans-Polyprenyl diphosphate => Demethylmenaquinol. all-trans-Polyprenyl diphosphate + 1,4-Dihydroxy-2-naphthoate <=> Demethylmenaquinol + Diphosphate + CO2 (R10757, EC 2.5.1.74). Catalysed by 1,4-dihydroxy-2-naphthoate polyprenyltransferase: BHV42_08945.
- Demethylmenaquinol => Menaquinol. Demethylmenaquinol + S-Adenosyl-L-methionine <=> Menaquinol + S-Adenosyl-L-homocysteine (R09736, EC 2.1.1.163). Catalysed by demethylmenaquinone methyltransferase / 2-methoxy-6-polyprenyl-1,4-benzoquinol methylase: BHV42_06405.
- 2-Methoxy-6-all-trans-polyprenyl-1,4-benzoquinol => 5-Methoxy-2-methyl-3-(all-trans-polyprenyl)benzene-1,4-diol. S-Adenosyl-L-methionine + 2-Methoxy-6-all-trans-polyprenyl-1,4-benzoquinol <=> S-Adenosyl-L-homocysteine + 5-Methoxy-2-methyl-3-(all-trans-polyprenyl)benzene-1,4-diol (R09737, EC 2.1.1.201). Catalysed by demethylmenaquinone methyltransferase / 2-methoxy-6-polyprenyl-1,4-benzoquinol methylase: BHV42_06405.
- N1-(5-Phospho-alpha-D-ribosyl)-5,6-dimethylbenzimidazole => alpha-Ribazole. N1-(5-Phospho-alpha-D-ribosyl)-5,6-dimethylbenzimidazole + H2O <=> alpha-Ribazole + Orthophosphate (R04594, EC 3.1.3.73). Catalysed by alpha-ribazole phosphatase: BHV42_01165.
- 6-(Hydroxymethyl)-7,8-dihydropterin => Dihydropteroate. 6-(Hydroxymethyl)-7,8-dihydropterin + 4-Aminobenzoate <=> Dihydropteroate + H2O (R03066, EC 2.5.1.15). Catalysed by dihydropteroate synthase: BHV42_07820.
- 6-Hydroxymethyl-7,8-dihydropterin diphosphate => Dihydropteroate. 6-Hydroxymethyl-7,8-dihydropterin diphosphate + 4-Aminobenzoate <=> Diphosphate + Dihydropteroate (R03067, EC 2.5.1.15). Catalysed by dihydropteroate synthase: BHV42_07820.
- Dihydropteroate => Dihydrofolate. ATP + Dihydropteroate + L-Glutamate <=> ADP + Orthophosphate + Dihydrofolate (R02237, EC 6.3.2.12, 6.3.2.17). Catalysed by dihydrofolate synthase / folylpolyglutamate synthase: BHV42_02410.
- UDP-glucose => UDP-glucuronate. UDP-glucose + H2O + 2 NAD+ <=> UDP-glucuronate + 2 NADH + 2 H+ (R00286, EC 1.1.1.22). Catalysed by UDPglucose 6-dehydrogenase: BHV42_02065.
- 3-Amino-2-oxopropyl phosphate => Pyridoxine phosphate. 3-Amino-2-oxopropyl phosphate + 1-Deoxy-D-xylulose 5-phosphate <=> Pyridoxine phosphate + Orthophosphate + 2 H2O (R05838, EC 2.6.99.2). Catalysed by pyridoxine 5-phosphate synthase: BHV42_08315.
- Orotidine 5'-phosphate => UMP. Orotidine 5'-phosphate <=> UMP + CO2 (R00965, EC 4.1.1.23). Catalysed by orotidine-5'-phosphate decarboxylase: BHV42_08795.
- 8-Amino-7-(carboxyamino)nonanoate => Dethiobiotin. 8-Amino-7-(carboxyamino)nonanoate + ATP <=> Dethiobiotin + ADP + Orthophosphate (R12934, EC 6.3.3.3). Catalysed by dethiobiotin synthetase: BHV42_02255, BHV42_05765.
- Chorismate => 4-Amino-4-deoxychorismate. Chorismate + L-Glutamine <=> 4-Amino-4-deoxychorismate + L-Glutamate (R01716, EC 2.6.1.85). Catalysed by para-aminobenzoate synthetase / 4-amino-4-deoxychorismate lyase: BHV42_04840.
- 4-Amino-4-deoxychorismate => 4-Aminobenzoate. 4-Amino-4-deoxychorismate <=> 4-Aminobenzoate + Pyruvate (R05553, EC 4.1.3.38). Catalysed by para-aminobenzoate synthetase / 4-amino-4-deoxychorismate lyase: BHV42_04840.
- GTP => 7,8-Dihydroneopterin 3'-triphosphate. GTP + H2O <=> 7,8-Dihydroneopterin 3'-triphosphate + Formate (R00424, EC 3.5.4.16). Catalysed by GTP cyclohydrolase IB: BHV42_09065.
- 7,8-Dihydroneopterin 3'-triphosphate => 6-Pyruvoyltetrahydropterin. 7,8-Dihydroneopterin 3'-triphosphate <=> 6-Pyruvoyltetrahydropterin + Triphosphate (R04286, EC 4.2.3.12). Catalysed by 6-pyruvoyltetrahydropterin/6-carboxytetrahydropterin synthase: BHV42_08455.
- NAD+ => NADP+. ATP + NAD+ <=> ADP + NADP+ (R00104, EC 2.7.1.23). Catalysed by NAD+ kinase: BHV42_04135.
- Tetrahydrofolate <=> THF-L-glutamate. ATP + Tetrahydrofolate + L-Glutamate <=> ADP + Orthophosphate + THF-L-glutamate (R00942, EC 6.3.2.17). Catalysed by dihydrofolate synthase / folylpolyglutamate synthase: BHV42_02410.
- Enzyme N6-(dihydrolipoyl)lysine <=> Enzyme N6-(lipoyl)lysine. Enzyme N6-(dihydrolipoyl)lysine + NAD+ <=> Enzyme N6-(lipoyl)lysine + NADH + H+ (R07618, EC 1.8.1.4). Catalysed by dihydrolipoyl dehydrogenase: BHV42_06535.
- L-Methionine => S-Adenosyl-L-methionine. Orthophosphate + Diphosphate + S-Adenosyl-L-methionine <=> ATP + L-Methionine + H2O (R00177, EC 2.5.1.6). Catalysed by S-adenosylmethionine synthetase: BHV42_00480.
- L-Cysteine => [Enzyme]-S-sulfanylcysteine. [Enzyme]-cysteine + L-Cysteine <=> [Enzyme]-S-sulfanylcysteine + L-Alanine (R07460, EC 2.8.1.7). Catalysed by cysteine desulfurase: BHV42_00730.
- THF-polyglutamate <=> THF-polyglutamate. ATP + THF-polyglutamate(n) + L-Glutamate <=> ADP + Orthophosphate + THF-polyglutamate(n+1) (R04241, EC 6.3.2.17). Catalysed by dihydrofolate synthase / folylpolyglutamate synthase: BHV42_02410.

## Other genes on the map
- BHV42_02790: 2-amino-4-hydroxy-6-hydroxymethyldihydropteridine diphosphokinase [K00950; EC 2.7.6.3]

The pathway described above: Biosynthesis of cofactors - Candidatus Melainabacteria bacterium MEL.A1
KEGG pathway mbf01240
Class: Pathway map

## Modules complete in this genome
- Adenine ribonucleotide biosynthesis, IMP => ADP,ATP (M00049)
- Pyrimidine ribonucleotide biosynthesis, UMP => UDP/UTP,CDP/CTP (M00052)
- NAD biosynthesis, aspartate => quinolinate => NAD (M00115)
- Glutathione biosynthesis, glutamate => glutathione (M00118)
- Pantothenate biosynthesis, valine/L-aspartate => pantothenate (M00119)
- Coenzyme A biosynthesis, pantothenate => CoA (M00120)
- Biotin biosynthesis, pimeloyl-ACP/CoA => biotin (M00123)
- Pimeloyl-ACP biosynthesis, BioC-BioH pathway, malonyl-ACP => pimeloyl-ACP (M00572)
